Histidine metabolism in Escherichia coli P0301904 3
Subsystem of AGORA2 Escherichia coli P0301904 3, a genome-scale metabolic model of Escherichia coli P0301904 3, version 2.01. It holds 12 reactions and 9 genes.

- ATP + 5-Phospho-alpha-D-ribose 1-diphosphate => Diphosphate + 1-(5-Phosphoribosyl)-ATP in the cytosol. ATP phosphoribosyltransferase (EC 2.4.2.17), encoded by 1125647.3.2355_1.peg. MetaNetX MNXR68424.
- Water + 1-(5-Phosphoribosyl)-ATP => proton + Diphosphate + 1-(5-Phosphoribosyl)-AMP in the cytosol. phosphoribosyl-ATP pyrophosphatase (EC 3.6.1.31), encoded by 1125647.3.2362_5_4.peg. MetaNetX MNXR4426.
- Water + 1-(5-Phosphoribosyl)-AMP => 1-(5-Phosphoribosyl)-5-[(5-phosphoribosylamino)methylideneamino]imidazole-4-carboxamide in the cytosol. phosphoribosyl-AMP cyclohydrolase (EC 3.5.4.19), encoded by 1125647.3.2362_5_4.peg. MetaNetX MNXR4424.
- 1-(5-Phosphoribosyl)-5-[(5-phosphoribosylamino)methylideneamino]imidazole-4-carboxamide <=> 5-[(5-phospho-1-deoxyribulos-1-ylamino)methylideneamino]-1-(5-phosphoribosyl)imidazole-4-carboxamide in the cytosol. 1-(5-phosphoribosyl)-5-[(5-phosphoribosylamino)methylideneamino)imidazole-4-carboxamide isomerase (EC 5.3.1.16), encoded by 1125647.3.2360_6.peg. MetaNetX MNXR4439.
- L-glutamine + 5-[(5-phospho-1-deoxyribulos-1-ylamino)methylideneamino]-1-(5-phosphoribosyl)imidazole-4-carboxamide => 5-Amino-1-(5-Phospho-D-ribosyl)imidazole-4-carboxamide + D-erythro-1-(Imidazol-4-yl)glycerol 3-phosphate + L-glutamate + proton in the cytosol. Imidazole-glycerol-3-phosphate synthase (EC 2.4.2.-), encoded by 1125647.3.2359_7.peg. MetaNetX MNXR31741.
- D-erythro-1-(Imidazol-4-yl)glycerol 3-phosphate => Water + 3-(Imidazol-4-yl)-2-oxopropyl phosphate in the cytosol. imidazoleglycerol-phosphate dehydratase (EC 4.2.1.19), encoded by 1125647.3.2358_11_8.peg. MetaNetX MNXR3090.
- 2-Oxoglutarate + L-Histidinol phosphate <=> L-glutamate + 3-(Imidazol-4-yl)-2-oxopropyl phosphate in the cytosol. Histidinol-phosphate aminotransferase (EC 2.6.1.9), encoded by 1125647.3.2357_9.peg. MetaNetX MNXR31722.
- Water + L-Histidinol phosphate => L-Histidinol + hydrogenphosphate in the cytosol. histidinol-phosphatase (EC 3.1.3.15), encoded by 1125647.3.2358_11_8.peg. MetaNetX MNXR2969.
- Water + L-Histidinol + 2 Nicotinamide adenine dinucleotide => 3 proton + L-histidine + 2 Nicotinamide adenine dinucleotide - reduced in the cytosol. histidinol dehydrogenase (EC 1.1.1.23), encoded by 1125647.3.2356_15.peg. MetaNetX MNXR2968.
- L-Histidinol + Nicotinamide adenine dinucleotide <=> proton + L-Histidinal + Nicotinamide adenine dinucleotide - reduced in the cytosol. L-histidinol:NAD+ oxidoreductase, encoded by ECP03019043_RS12570. MetaNetX MNXR58251.
- Water + L-Histidinal + Nicotinamide adenine dinucleotide => 2 proton + L-histidine + Nicotinamide adenine dinucleotide - reduced in the cytosol. L-histidinal:NAD+ oxidoreductase, encoded by ECP03019043_RS12570. MetaNetX MNXR59227.
- Water + Indole-3-acetamide => indole-3-acetate + Ammonium in the cytosol. iad[c] amidohydrolase (EC 3.5.1.4), encoded by ECP03019043_RS21655. MetaNetX MNXR81679.

Genes: 1125647.3.2355_1.peg, 1125647.3.2356_15.peg, ECP03019043_RS12570, 1125647.3.2358_11_8.peg, 1125647.3.2357_9.peg, 1125647.3.2359_7.peg, ECP03019043_RS21655, 1125647.3.2362_5_4.peg, 1125647.3.2360_6.peg